Pathway: Aminoacyl-tRNA biosynthesis - Shewanella baltica OS678
KEGG pathway sbt00970
Organism: Shewanella baltica OS678 (Prokaryotes > Bacteria > other Gammaproteobacteria > Shewanella)
Derived from the reference map by orthology, which does not show that the pathway is active here.
Class: Genetic Information Processing > Translation

Reactions:
* L-Tyrosine => L-Tyrosyl-tRNA(Tyr). ATP + L-Tyrosine + tRNA(Tyr) <=> AMP + Diphosphate + L-Tyrosyl-tRNA(Tyr) (R02918, EC 6.1.1.1). Catalysed by tyrosyl-tRNA synthetase: Sbal678_1277.
* L-Alanine => L-Alanyl-tRNA. ATP + L-Alanine + tRNA(Ala) <=> AMP + Diphosphate + L-Alanyl-tRNA (R03038, EC 6.1.1.7). Catalysed by alanyl-tRNA synthetase: Sbal678_3274.
* L-Arginine => L-Arginyl-tRNA(Arg). ATP + L-Arginine + tRNA(Arg) <=> AMP + Diphosphate + L-Arginyl-tRNA(Arg) (R03646, EC 6.1.1.19). Catalysed by arginyl-tRNA synthetase: Sbal678_0502.
* L-Asparagine => L-Asparaginyl-tRNA(Asn). ATP + L-Asparagine + tRNA(Asn) <=> AMP + Diphosphate + L-Asparaginyl-tRNA(Asn) (R03648, EC 6.1.1.22). Catalysed by asparaginyl-tRNA synthetase: Sbal678_1986.
* L-Cysteine => L-Cysteinyl-tRNA(Cys). ATP + L-Cysteine + tRNA(Cys) <=> AMP + Diphosphate + L-Cysteinyl-tRNA(Cys) (R03650, EC 6.1.1.16). Catalysed by cysteinyl-tRNA synthetase: Sbal678_1664.
* L-Glutamine => Glutaminyl-tRNA. ATP + L-Glutamine + tRNA(Gln) <=> AMP + Diphosphate + Glutaminyl-tRNA (R03652, EC 6.1.1.18). Catalysed by glutaminyl-tRNA synthetase: Sbal678_1659.
* Glycine => Glycyl-tRNA(Gly). ATP + Glycine + tRNA(Gly) <=> AMP + Diphosphate + Glycyl-tRNA(Gly) (R03654, EC 6.1.1.14). Catalysed by glycyl-tRNA synthetase alpha chain: Sbal678_0013; glycyl-tRNA synthetase beta chain: Sbal678_0012.
* L-Histidine => L-Histidyl-tRNA(His). ATP + L-Histidine + tRNA(His) <=> AMP + Diphosphate + L-Histidyl-tRNA(His) (R03655, EC 6.1.1.21). Catalysed by histidyl-tRNA synthetase: Sbal678_3153.
* L-Isoleucine => L-Isoleucyl-tRNA(Ile). ATP + L-Isoleucine + tRNA(Ile) <=> AMP + Diphosphate + L-Isoleucyl-tRNA(Ile) (R03656, EC 6.1.1.5). Catalysed by isoleucyl-tRNA synthetase: Sbal678_1184.
* L-Leucine => L-Leucyl-tRNA. ATP + L-Leucine + tRNA(Leu) <=> AMP + Diphosphate + L-Leucyl-tRNA (R03657, EC 6.1.1.4). Catalysed by leucyl-tRNA synthetase: Sbal678_3462.
* L-Lysine => L-Lysyl-tRNA. ATP + L-Lysine + tRNA(Lys) <=> AMP + Diphosphate + L-Lysyl-tRNA (R03658, EC 6.1.1.6). Catalysed by lysyl-tRNA synthetase, class II: Sbal678_3637.
* L-Methionine => L-Methionyl-tRNA. ATP + L-Methionine + tRNA(Met) <=> AMP + Diphosphate + L-Methionyl-tRNA (R03659, EC 6.1.1.10). Catalysed by methionyl-tRNA synthetase: Sbal678_2581.
* L-Methionyl-tRNA + 10-Formyltetrahydrofolate <=> Tetrahydrofolate + N-Formylmethionyl-tRNA (R03940, EC 2.1.2.9). Catalysed by methionyl-tRNA formyltransferase: Sbal678_0030.
* L-Phenylalanine => L-Phenylalanyl-tRNA(Phe). ATP + L-Phenylalanine + tRNA(Phe) <=> AMP + Diphosphate + L-Phenylalanyl-tRNA(Phe) (R03660, EC 6.1.1.20). Catalysed by phenylalanyl-tRNA synthetase alpha chain: Sbal678_1946; phenylalanyl-tRNA synthetase beta chain: Sbal678_1947.
* L-Proline => L-Prolyl-tRNA(Pro). ATP + L-Proline + tRNA(Pro) <=> AMP + Diphosphate + L-Prolyl-tRNA(Pro) (R03661, EC 6.1.1.15). Catalysed by prolyl-tRNA synthetase: Sbal678_3012.
* L-Serine => L-Seryl-tRNA(Ser). ATP + L-Serine + tRNA(Ser) <=> AMP + Diphosphate + L-Seryl-tRNA(Ser) (R03662, EC 6.1.1.11). Catalysed by seryl-tRNA synthetase: Sbal678_2321.
* L-Threonine => L-Threonyl-tRNA(Thr). ATP + L-Threonine + tRNA(Thr) <=> AMP + Diphosphate + L-Threonyl-tRNA(Thr) (R03663, EC 6.1.1.3). Catalysed by threonyl-tRNA synthetase: Sbal678_3825, Sbal678_2332.
* L-Tryptophan => L-Tryptophanyl-tRNA(Trp). ATP + L-Tryptophan + tRNA(Trp) <=> AMP + Diphosphate + L-Tryptophanyl-tRNA(Trp) (R03664, EC 6.1.1.2). Catalysed by tryptophanyl-tRNA synthetase: Sbal678_4227.
* L-Valine => L-Valyl-tRNA(Val). ATP + L-Valine + tRNA(Val) <=> AMP + Diphosphate + L-Valyl-tRNA(Val) (R03665, EC 6.1.1.9). Catalysed by valyl-tRNA synthetase: Sbal678_3271.
* L-Aspartate => L-Aspartyl-tRNA(Asp). tRNA(Asp) + L-Aspartate + ATP <=> L-Aspartyl-tRNA(Asp) + Diphosphate + AMP (R05577, EC 6.1.1.12). Catalysed by aspartyl-tRNA synthetase: Sbal678_2424.
* L-Glutamate => L-Glutamyl-tRNA(Glu). tRNA(Glu) + L-Glutamate + ATP <=> L-Glutamyl-tRNA(Glu) + Diphosphate + AMP (R05578, EC 6.1.1.17). Catalysed by glutamyl-tRNA synthetase: Sbal678_2957.
* L-Serine => L-Seryl-tRNA(Sec). ATP + L-Serine + tRNA(Sec) <=> AMP + Diphosphate + L-Seryl-tRNA(Sec) (R08218, EC 6.1.1.11). Catalysed by seryl-tRNA synthetase: Sbal678_2321.
* L-Seryl-tRNA(Sec) => L-Selenocysteinyl-tRNA(Sec). L-Seryl-tRNA(Sec) + Selenophosphoric acid <=> L-Selenocysteinyl-tRNA(Sec) + Orthophosphate (R08219, EC 2.9.1.1). Catalysed by L-seryl-tRNA(Ser) seleniumtransferase: Sbal678_0112.

Other genes on the map:
* Sbal678_R0007: tRNA-Ala [K14218]
* Sbal678_R0078: tRNA-Ala [K14218]
* Sbal678_R0020: tRNA-Ala [K14218]
* Sbal678_R0085: tRNA-Ala [K14218]
* Sbal678_R0088: tRNA-Ala [K14218]
* Sbal678_R0038: tRNA-Arg [K14219]
* Sbal678_R0099: tRNA-Arg [K14219]
* Sbal678_R0094: tRNA-Arg [K14219]
* Sbal678_R0101: tRNA-Arg [K14219]
* Sbal678_R0105: tRNA-Arg [K14219]
* Sbal678_R0102: tRNA-Arg [K14219]
* Sbal678_R0104: tRNA-Arg [K14219]
* Sbal678_R0103: tRNA-Arg [K14219]
* Sbal678_R0129: tRNA-Arg [K14219]
* Sbal678_R0050: tRNA-Asn [K14220]
* Sbal678_R0052: tRNA-Asn [K14220]
* Sbal678_R0051: tRNA-Asn [K14220]
* Sbal678_R0004: tRNA-Asp [K14221]
* Sbal678_R0049: tRNA-Asp [K14221]
* Sbal678_R0017: tRNA-Asp [K14221]
* Sbal678_R0122: tRNA-Asp [K14221]
* Sbal678_R0057: tRNA-Cys [K14222]
* Sbal678_R0065: tRNA-Cys [K14222]
* Sbal678_R0112: tRNA-Gln [K14223]
* Sbal678_R0109: tRNA-Gln [K14223]
* Sbal678_R0113: tRNA-Gln [K14223]
* Sbal678_R0081: tRNA-Glu [K14224]
* Sbal678_R0083: tRNA-Glu [K14224]
* Sbal678_R0086: tRNA-Glu [K14224]
* Sbal678_R0082: tRNA-Glu [K14224]
* Sbal678_R0084: tRNA-Glu [K14224]
* Sbal678_R0087: tRNA-Glu [K14224]
* Sbal678_R0012: tRNA-Gly [K14225]
* Sbal678_R0056: tRNA-Gly [K14225]
* Sbal678_R0121: tRNA-Gly [K14225]
* Sbal678_R0066: tRNA-Gly [K14225]
* Sbal678_R0119: tRNA-Gly [K14225]
* Sbal678_R0120: tRNA-Gly [K14225]
* Sbal678_R0118: tRNA-Gly [K14225]
* Sbal678_R0039: tRNA-His [K14226]
* Sbal678_R0128: tRNA-His [K14226]
* Sbal678_R0006: tRNA-Ile [K14227]
* Sbal678_R0079: tRNA-Ile [K14227]
* Sbal678_R0019: tRNA-Ile [K14227]
* Sbal678_R0025: tRNA-Leu [K14228]
* Sbal678_R0029: tRNA-Leu [K14228]
* Sbal678_R0030: tRNA-Leu [K14228]
* Sbal678_R0058: tRNA-Leu [K14228]
* Sbal678_R0063: tRNA-Leu [K14228]
* Sbal678_R0064: tRNA-Leu [K14228]
* Sbal678_R0108: tRNA-Leu [K14228]
* Sbal678_R0110: tRNA-Leu [K14228]
* Sbal678_R0114: tRNA-Leu [K14228]
* Sbal678_R0041: tRNA-Lys [K14229]
* Sbal678_R0047: tRNA-Lys [K14229]
* Sbal678_R0042: tRNA-Lys [K14229]
* Sbal678_R0044: tRNA-Lys [K14229]
* Sbal678_R0045: tRNA-Lys [K14229]
* Sbal678_R0046: tRNA-Lys [K14229]
* Sbal678_R0043: tRNA-Lys [K14229]
* Sbal678_R0035: tRNA-Met [K14230]
* Sbal678_R0070: tRNA-Met [K14230]
* Sbal678_R0071: tRNA-Met [K14230]
* Sbal678_R0072: tRNA-Met [K14230]
* Sbal678_R0075: tRNA-Met [K14230]
* Sbal678_R0073: tRNA-Met [K14230]
* Sbal678_R0074: tRNA-Met [K14230]
* Sbal678_R0107: tRNA-Met [K14230]
* Sbal678_R0111: tRNA-Met [K14230]
* Sbal678_R0115: tRNA-Met [K14230]
* Sbal678_R0031: tRNA-Phe [K14231]
* Sbal678_R0095: tRNA-Phe [K14231]
* Sbal678_R0097: tRNA-Phe [K14231]
* Sbal678_R0037: tRNA-Pro [K14232]
* Sbal678_R0126: tRNA-Pro [K14232]
* Sbal678_R0127: tRNA-Pro [K14232]
* Sbal678_R0062: tRNA-Pro [K14232]
* Sbal678_R0048: tRNA-Ser [K14233]
* Sbal678_R0059: tRNA-Ser [K14233]
* Sbal678_R0068: tRNA-Ser [K14233]
* Sbal678_R0067: tRNA-Ser [K14233]
* Sbal678_R0069: tRNA-Ser [K14233]
* Sbal678_R0100: tRNA-Ser [K14233]
* Sbal678_R0106: tRNA-Ser [K14233]
* Sbal678_R0010: tRNA-Thr [K14234]
* Sbal678_R0098: tRNA-Thr [K14234]
* Sbal678_R0096: tRNA-Thr [K14234]
* Sbal678_R0023: tRNA-Thr [K14234]
* Sbal678_R0013: tRNA-Thr [K14234]
* Sbal678_R0116: tRNA-Trp [K14235]
* Sbal678_R0011: tRNA-Tyr [K14236]
* Sbal678_R0054: tRNA-Tyr [K14236]
* Sbal678_R0053: tRNA-Tyr [K14236]
* Sbal678_R0055: tRNA-Tyr [K14236]
* Sbal678_R0060: tRNA-Val [K14237]
* Sbal678_R0061: tRNA-Val [K14237]
* Sbal678_R0089: tRNA-Val [K14237]
* Sbal678_R0092: tRNA-Val [K14237]
* Sbal678_R0093: tRNA-Val [K14237]
* Sbal678_R0091: tRNA-Val [K14237]
* Sbal678_R0090: tRNA-Val [K14237]
* Sbal678_R0137: tRNA-Sec [K14238]
